One subsystem of GCA_000165735.1 (dienerlab/2026_strain_course), a genome-scale metabolic model of an organism or community that the file does not name: 4 reactions and 2 genes.

1. L-Glutamine amidohydrolase, EC 3.5.1.38, 3.5.1.1
   H2O + L-Glutamine => NH3 + L-Glutamate  (cytosol)
   Genes: GL538175_1_5
   KEGG R00256; MetaNetX MNXR100030

2. L-Asparagine amidohydrolase, EC 3.5.1.38, 3.5.1.1
   H2O + L-Asparagine => NH3 + L-Aspartate  (cytosol)
   Genes: GL538175_1_5
   KEGG R00485; MetaNetX MNXR96056

3. L-Aspartate ammonia-lyase, EC 4.3.1.1
   L-Aspartate => NH3 + Fumarate  (cytosol)
   Genes: GL538175_1_5 or GL538208_1_277
   KEGG R00490; MetaNetX MNXR96099

4. D-Glutamine amidohydrolase, EC 3.5.1.38, 3.5.1.1
   H2O + D-Glutamine => NH3 + D-Glutamate  (cytosol)
   Genes: GL538175_1_5
   KEGG R01579; MetaNetX MNXR107063

Genes: GL538175_1_5, GL538208_1_277

Subsystem: L-glutamine degradation I